One subsystem of Sorghum_bicolor_SEED_model (dengxiao01/model_contorl), a genome-scale metabolic model of Sorghum bicolor: 3 reactions and 4 genes.
The model file names no subsystems; reactions are grouped by the subsystem or pathway that their identifiers have in BiGG, VMH, KEGG or MetaCyc, so a group may be only a fragment of its pathway.

1. NADPH thioredoxin reductase, EC 1.8.1.9
   NADPH + Ox-Thioredoxin → NADP + H+ + Red-Thioredoxin  (cytosol_0)
   Genes: Sobic.004G262300.1 or Sobic.010G135000.1 or Sobic.002G401800.1 or Sobic.005G154000.1

2. NADPH thioredoxin reductase d0, EC 1.8.1.9
   NADPH + Ox-Thioredoxin → NADP + H+ + Red-Thioredoxin  (stroma_0)
   Genes: Sobic.004G262300.1 or Sobic.010G135000.1 or Sobic.002G401800.1 or Sobic.005G154000.1

3. NADPH thioredoxin reductase m0, EC 1.8.1.9
   NADPH + Ox-Thioredoxin → NADP + H+ + Red-Thioredoxin  (mitochondria_0)
   Genes: Sobic.004G262300.1 or Sobic.010G135000.1 or Sobic.002G401800.1 or Sobic.005G154000.1

Genes: Sobic.004G262300.1, Sobic.010G135000.1, Sobic.002G401800.1, Sobic.005G154000.1

Subsystem: thioredoxin pathway